D3R19 (sirno/niche_expansion_data): Cell Envelope Biosynthesis
Organism: an organism or community that the file does not name
121 reactions and 38 genes.
The model file names no subsystems; reactions are grouped by the subsystem or pathway that their identifiers have in BiGG, VMH, KEGG or MetaCyc, so a group may be only a fragment of its pathway.

reaction | equation | compartment | EC | gene rule | PMID
3OAR40: 3-oxoacyl-[acyl-carrier-protein] reductase (n-C4:0) | Acetoacetyl-ACP + H+ + NADPH <=> (3R)-3-Hydroxyacyl-[acyl-carrier protein] + NADP+ | cytosol | 1.1.1.100 | SEED_fig_6666666_289145_peg_1679 or SEED_fig_6666666_289145_peg_2835 or SEED_fig_6666666_289145_peg_489 | -
3HAD40: 3-hydroxyacyl-[acyl-carrier-protein] dehydratase (n-C4:0) | (3R)-3-Hydroxyacyl-[acyl-carrier protein] => But-2-enoyl-[acyl-carrier protein] + H2O | cytosol | 4.2.1.58 | - | -
EAR40x: Enoyl-[acyl-carrier-protein] reductase (NADH) (n-C4:0) | But-2-enoyl-[acyl-carrier protein] + H+ + NADH => Butyryl-ACP (n-C4:0ACP) + NAD+ | cytosol | 2.3.1.- | SEED_fig_6666666_289145_peg_1013 or SEED_fig_6666666_289145_peg_2522 | -
3OAS60: 3-oxoacyl-[acyl-carrier-protein] synthase (n-C6:0) | Butyryl-ACP (n-C4:0ACP) + H+ + Malonyl-[acyl-carrier protein] => 3-Oxohexanoyl-[acyl-carrier protein] + Acyl carrier protein + CO2 | cytosol | 2.3.1.86 | SEED_fig_6666666_289145_peg_1604 or SEED_fig_6666666_289145_peg_972 | -
3OAR60: 3-oxoacyl-[acyl-carrier-protein] reductase (n-C6:0) | 3-Oxohexanoyl-[acyl-carrier protein] + H+ + NADPH <=> (R)-3-Hydroxyhexanoyl-[acyl-carrier protein] + NADP+ | cytosol | 2.3.1.86 | SEED_fig_6666666_289145_peg_1679 or SEED_fig_6666666_289145_peg_2835 or SEED_fig_6666666_289145_peg_489 | -
3HAD60: 3-hydroxyacyl-[acyl-carrier-protein] dehydratase (n-C6:0) | (R)-3-Hydroxyhexanoyl-[acyl-carrier protein] => H2O + Trans-Hex-2-enoyl-[acyl-carrier protein] | cytosol | 4.2.1.59 | - | -
EAR60x: Enoyl-[acyl-carrier-protein] reductase (NADH) (n-C6:0) | H+ + NADH + Trans-Hex-2-enoyl-[acyl-carrier protein] => Hexanoyl-ACP (n-C6:0ACP) + NAD+ | cytosol | 2.3.1.- | SEED_fig_6666666_289145_peg_1013 or SEED_fig_6666666_289145_peg_2522 | -
3OAS80: 3-oxoacyl-[acyl-carrier-protein] synthase (n-C8:0) | H+ + Hexanoyl-ACP (n-C6:0ACP) + Malonyl-[acyl-carrier protein] => 3-Oxooctanoyl-[acyl-carrier protein] + Acyl carrier protein + CO2 | cytosol | 2.3.1.86 | SEED_fig_6666666_289145_peg_1604 or SEED_fig_6666666_289145_peg_972 | -
3OAR80: 3-oxoacyl-[acyl-carrier-protein] reductase (n-C8:0) | 3-Oxooctanoyl-[acyl-carrier protein] + H+ + NADPH <=> (R)-3-Hydroxyoctanoyl-[acyl-carrier protein] + NADP+ | cytosol | 2.3.1.86 | SEED_fig_6666666_289145_peg_1679 or SEED_fig_6666666_289145_peg_2835 or SEED_fig_6666666_289145_peg_489 | -
3HAD80: 3-hydroxyacyl-[acyl-carrier-protein] dehydratase (n-C8:0) | (R)-3-Hydroxyoctanoyl-[acyl-carrier protein] => H2O + Trans-Oct-2-enoyl-[acyl-carrier protein] | cytosol | 4.2.1.59 | - | -
EAR80x: Enoyl-[acyl-carrier-protein] reductase (NADH) (n-C8:0) | H+ + NADH + Trans-Oct-2-enoyl-[acyl-carrier protein] => NAD+ + Octanoyl-ACP (n-C8:0ACP) | cytosol | 2.3.1.- | SEED_fig_6666666_289145_peg_1013 or SEED_fig_6666666_289145_peg_2522 | -
3OAS100: 3-oxoacyl-[acyl-carrier-protein] synthase (n-C10:0) | H+ + Malonyl-[acyl-carrier protein] + Octanoyl-ACP (n-C8:0ACP) => 3-Oxodecanoyl-[acyl-carrier protein] + Acyl carrier protein + CO2 | cytosol | 2.3.1.86 | SEED_fig_6666666_289145_peg_1604 or SEED_fig_6666666_289145_peg_972 | -
3OAR100: 3-oxoacyl-[acyl-carrier-protein] reductase (n-C10:0) | 3-Oxodecanoyl-[acyl-carrier protein] + H+ + NADPH <=> (R)-3-Hydroxydecanoyl-[acyl-carrier protein] + NADP+ | cytosol | 2.3.1.86 | SEED_fig_6666666_289145_peg_1679 or SEED_fig_6666666_289145_peg_2835 or SEED_fig_6666666_289145_peg_489 | -
3HAD100: 3-hydroxyacyl-[acyl-carrier-protein] dehydratase (n-C10:0) | (R)-3-Hydroxydecanoyl-[acyl-carrier protein] => H2O + Trans-Dec-2-enoyl-[acyl-carrier protein] | cytosol | 4.2.1.59 | - | -
EAR100x: Enoyl-[acyl-carrier-protein] reductase (NADH) (n-C10:0) | H+ + NADH + Trans-Dec-2-enoyl-[acyl-carrier protein] => Decanoyl-ACP (n-C10:0ACP) + NAD+ | cytosol | 2.3.1.- | SEED_fig_6666666_289145_peg_1013 or SEED_fig_6666666_289145_peg_2522 | -
3OAS120: 3-oxoacyl-[acyl-carrier-protein] synthase (n-C12:0) | Decanoyl-ACP (n-C10:0ACP) + H+ + Malonyl-[acyl-carrier protein] => 3-Oxododecanoyl-[acyl-carrier protein] + Acyl carrier protein + CO2 | cytosol | 2.3.1.86 | SEED_fig_6666666_289145_peg_1604 or SEED_fig_6666666_289145_peg_972 | -
3OAR120: 3-oxoacyl-[acyl-carrier-protein] reductase (n-C12:0) | 3-Oxododecanoyl-[acyl-carrier protein] + H+ + NADPH <=> (R)-3-Hydroxydodecanoyl-[acyl-carrier protein] + NADP+ | cytosol | 2.3.1.86 | SEED_fig_6666666_289145_peg_1679 or SEED_fig_6666666_289145_peg_2835 or SEED_fig_6666666_289145_peg_489 | -
3HAD120: 3-hydroxyacyl-[acyl-carrier-protein] dehydratase (n-C12:0) | (R)-3-Hydroxydodecanoyl-[acyl-carrier protein] => H2O + Trans-Dodec-2-enoyl-[acyl-carrier protein] | cytosol | 4.2.1.59 | - | -
EAR120x: Enoyl-[acyl-carrier-protein] reductase (NADH) (n-C12:0) | H+ + NADH + Trans-Dodec-2-enoyl-[acyl-carrier protein] => Dodecanoyl-ACP (n-C12:0ACP) + NAD+ | cytosol | 2.3.1.- | SEED_fig_6666666_289145_peg_1013 or SEED_fig_6666666_289145_peg_2522 | -
3OAS140: 3-oxoacyl-[acyl-carrier-protein] synthase (n-C14:0) | Dodecanoyl-ACP (n-C12:0ACP) + H+ + Malonyl-[acyl-carrier protein] => 3-Oxotetradecanoyl-[acyl-carrier protein] + Acyl carrier protein + CO2 | cytosol | 2.3.1.86 | SEED_fig_6666666_289145_peg_1604 or SEED_fig_6666666_289145_peg_972 | -
3OAR140: 3-oxoacyl-[acyl-carrier-protein] reductase (n-C14:0) | 3-Oxotetradecanoyl-[acyl-carrier protein] + H+ + NADPH <=> (R)-3-Hydroxytetradecanoyl-[acyl-carrier protein] + NADP+ | cytosol | 2.3.1.86 | SEED_fig_6666666_289145_peg_1679 or SEED_fig_6666666_289145_peg_2835 or SEED_fig_6666666_289145_peg_489 | -
3HAD140: 3-hydroxyacyl-[acyl-carrier-protein] dehydratase (n-C14:0) | (R)-3-Hydroxytetradecanoyl-[acyl-carrier protein] => H2O + Trans-Tetradec-2-enoyl-[acyl-carrier protein] | cytosol | 4.2.1.59 | - | -
EAR140x: Enoyl-[acyl-carrier-protein] reductase (NADH) (n-C14:0) | H+ + NADH + Trans-Tetradec-2-enoyl-[acyl-carrier protein] => Myristoyl-ACP (n-C14:0ACP) + NAD+ | cytosol | 2.3.1.- | SEED_fig_6666666_289145_peg_1013 or SEED_fig_6666666_289145_peg_2522 | -
3OAS160: 3-oxoacyl-[acyl-carrier-protein] synthase (n-C16:0) | H+ + Malonyl-[acyl-carrier protein] + Myristoyl-ACP (n-C14:0ACP) => 3-Oxohexadecanoyl-[acyl-carrier protein] + Acyl carrier protein + CO2 | cytosol | 2.3.1.86 | SEED_fig_6666666_289145_peg_1604 or SEED_fig_6666666_289145_peg_972 | -
3OAR160: 3-oxoacyl-[acyl-carrier-protein] reductase (n-C16:0) | 3-Oxohexadecanoyl-[acyl-carrier protein] + H+ + NADPH <=> R-3-hydroxypalmitoyl-[acyl-carrier protein] + NADP+ | cytosol | 2.3.1.86 | SEED_fig_6666666_289145_peg_1679 or SEED_fig_6666666_289145_peg_2835 or SEED_fig_6666666_289145_peg_489 | -
3HAD160: 3-hydroxyacyl-[acyl-carrier-protein] dehydratase (n-C16:0) | R-3-hydroxypalmitoyl-[acyl-carrier protein] => H2O + Trans-Hexadec-2-enoyl-[acyl-carrier protein] | cytosol | 4.2.1.59 | - | -
EAR160x: Enoyl-[acyl-carrier-protein] reductase (NADH) (n-C16:0) | H+ + NADH + Trans-Hexadec-2-enoyl-[acyl-carrier protein] => NAD+ + Palmitoyl-ACP (n-C16:0ACP) | cytosol | 1.3.1.9 | SEED_fig_6666666_289145_peg_1013 or SEED_fig_6666666_289145_peg_2522 | -
3OAS180: 3-oxoacyl-[acyl-carrier-protein] synthase (n-C18:0) | H+ + Malonyl-[acyl-carrier protein] + Palmitoyl-ACP (n-C16:0ACP) => 3-Oxooctadecanoyl-[acyl-carrier protein] + Acyl carrier protein + CO2 | cytosol | 2.3.1.41 | SEED_fig_6666666_289145_peg_1604 or SEED_fig_6666666_289145_peg_972 | -
3OAR180: 3-oxoacyl-[acyl-carrier-protein] reductase (n-C18:0) | 3-Oxooctadecanoyl-[acyl-carrier protein] + H+ + NADPH <=> (R)-3-Hydroxyoctadecanoyl-[acyl-carrier protein] + NADP+ | cytosol | 1.1.1.100 | SEED_fig_6666666_289145_peg_1679 or SEED_fig_6666666_289145_peg_2835 or SEED_fig_6666666_289145_peg_489 | -
3HAD180: 3-hydroxyacyl-[acyl-carrier-protein] dehydratase (n-C18:0) | (R)-3-Hydroxyoctadecanoyl-[acyl-carrier protein] => H2O + Trans-octadec-2-enoyl-[acyl-carrier protein] | cytosol | 4.2.1.61 | - | -
EAR180x: Enoyl-[acyl-carrier-protein] reductase (NADH) (n-C18:0) | H+ + NADH + Trans-octadec-2-enoyl-[acyl-carrier protein] => NAD+ + Octadecanoyl-ACP (n-C18:0ACP) | cytosol | 1.3.1.9 | SEED_fig_6666666_289145_peg_1013 or SEED_fig_6666666_289145_peg_2522 | -
EAR180y: Enoyl-[acyl-carrier-protein] reductase (NADPH) (n-C18:0) | H+ + NADPH + Trans-octadec-2-enoyl-[acyl-carrier protein] => NADP+ + Octadecanoyl-ACP (n-C18:0ACP) | cytosol | 1.3.1.10 | SEED_fig_6666666_289145_peg_2522 | -
AACPS1: Acyl-[acyl-carrier-protein] synthetase (n-C14:0) | Acyl carrier protein + ATP + Tetradecanoate (n-C14:0) => AMP + Myristoyl-ACP (n-C14:0ACP) + Diphosphate | cytosol | 6.2.1.20 | SEED_fig_6666666_289145_peg_1605 | -
FA140ACPHi: Fatty-acyl-ACP hydrolase | H2O + Myristoyl-ACP (n-C14:0ACP) => Acyl carrier protein + H+ + Tetradecanoate (n-C14:0) | cytosol | 3.1.2.14 | SEED_fig_6666666_289145_peg_765 | -
AACPS2: Acyl-[acyl-carrier-protein] synthetase  (n-C14:1) | Acyl carrier protein + ATP + Tetradecenoate (n-C14:1) => AMP + Diphosphate + Cis-tetradec-7-enoyl-[acyl-carrier protein] (n-C14:1) | cytosol | 6.2.1.20 | SEED_fig_6666666_289145_peg_1605 | -
3OAS161: 3-oxoacyl-[acyl-carrier-protein] synthase (n-C16:1) | H+ + Malonyl-[acyl-carrier protein] + Cis-tetradec-7-enoyl-[acyl-carrier protein] (n-C14:1) => 3-oxo-cis-palm-9-eoyl-[acyl-carrier protein] + Acyl carrier protein + CO2 | cytosol | 2.3.1.41 | SEED_fig_6666666_289145_peg_1604 or SEED_fig_6666666_289145_peg_972 | -
3OAR161: 3-oxoacyl-[acyl-carrier-protein] reductase (n-C16:1) | 3-oxo-cis-palm-9-eoyl-[acyl-carrier protein] + H+ + NADPH => (R)-3-hydroxy-cis-palm-9-eoyl-[acyl-carrier protein] + NADP+ | cytosol | 1.1.1.100 | SEED_fig_6666666_289145_peg_1679 or SEED_fig_6666666_289145_peg_2835 or SEED_fig_6666666_289145_peg_489 | -
3HAD161: 3-hydroxyacyl-[acyl-carrier-protein] dehydratase (n-C16:1) | (R)-3-hydroxy-cis-palm-9-eoyl-[acyl-carrier protein] => H2O + Trans-3-cis-9-palmitoleoyl-[acyl-carrier protein] | cytosol | 4.2.1.61 | - | -
EAR161x: Enoyl-[acyl-carrier-protein] reductase (NADH) (n-C16:1) | H+ + NADH + Trans-3-cis-9-palmitoleoyl-[acyl-carrier protein] => Cis-hexadec-9-enoyl-[acyl-carrier protein] (n-C16:1) + NAD+ | cytosol | 1.3.1.9 | SEED_fig_6666666_289145_peg_1013 or SEED_fig_6666666_289145_peg_2522 | -
3OAS181: 3-oxoacyl-[acyl-carrier-protein] synthase (n-C18:1) | H+ + Cis-hexadec-9-enoyl-[acyl-carrier protein] (n-C16:1) + Malonyl-[acyl-carrier protein] => 3-oxo-cis-vacc-11-enoyl-[acyl-carrier protein] + Acyl carrier protein + CO2 | cytosol | 2.3.1.179 | SEED_fig_6666666_289145_peg_1604 or SEED_fig_6666666_289145_peg_972 | -
3OAR181: 3-oxoacyl-[acyl-carrier-protein] reductase (n-C18:1) | 3-oxo-cis-vacc-11-enoyl-[acyl-carrier protein] + H+ + NADPH => (R)-3-hydroxy-cis-vacc-11-enoyl-[acyl-carrier protein] + NADP+ | cytosol | 1.1.1.100 | SEED_fig_6666666_289145_peg_1679 or SEED_fig_6666666_289145_peg_2835 or SEED_fig_6666666_289145_peg_489 | -
3HAD181: 3-hydroxyacyl-[acyl-carrier-protein] dehydratase (n-C18:1) | (R)-3-hydroxy-cis-vacc-11-enoyl-[acyl-carrier protein] => H2O + Trans-3-cis-11-vacceoyl-[acyl-carrier protein] | cytosol | 4.2.1.61 | - | -
EAR181x: Enoyl-[acyl-carrier-protein] reductase (NADH) (n-C18:1) | H+ + NADH + Trans-3-cis-11-vacceoyl-[acyl-carrier protein] => NAD+ + Cis-octadec-11-enoyl-[acyl-carrier protein] (n-C18:1) | cytosol | 1.3.1.9 | SEED_fig_6666666_289145_peg_1013 or SEED_fig_6666666_289145_peg_2522 | -
EAR181y: Enoyl-[acyl-carrier-protein] reductase (NADPH) (n-C18:1) | H+ + NADPH + Trans-3-cis-11-vacceoyl-[acyl-carrier protein] => NADP+ + Cis-octadec-11-enoyl-[acyl-carrier protein] (n-C18:1) | cytosol | 1.3.1.10 | SEED_fig_6666666_289145_peg_2522 | -
AACPS3: Acyl-[acyl-carrier-protein] synthetase  (n-C16:0) | Acyl carrier protein + ATP + Hexadecanoate (n-C16:0) => AMP + Palmitoyl-ACP (n-C16:0ACP) + Diphosphate | cytosol | 6.2.1.20 | SEED_fig_6666666_289145_peg_1605 | -
FA160ACPHi: Fatty-acyl-ACP hydrolase | H2O + Palmitoyl-ACP (n-C16:0ACP) => Acyl carrier protein + H+ + Hexadecanoate (n-C16:0) | cytosol | 3.1.2.14 | SEED_fig_6666666_289145_peg_765 | -
AACPS4: Acyl-[acyl-carrier-protein] synthetase  (n-C16:1) | Acyl carrier protein + ATP + Hexadecenoate (n-C16:1) => AMP + Cis-hexadec-9-enoyl-[acyl-carrier protein] (n-C16:1) + Diphosphate | cytosol | - | SEED_fig_6666666_289145_peg_1605 | -
FA161ACPHi: Fatty-acyl-ACP hydrolase | H2O + Cis-hexadec-9-enoyl-[acyl-carrier protein] (n-C16:1) => Acyl carrier protein + H+ + Hexadecenoate (n-C16:1) | cytosol | 3.1.2.14 | SEED_fig_6666666_289145_peg_765 | -
AACPS5: Acyl-[acyl-carrier-protein] synthetase  (n-C18:1) | Acyl carrier protein + ATP + Octadecenoate (n-C18:1) => AMP + Cis-octadec-11-enoyl-[acyl-carrier protein] (n-C18:1) + Diphosphate | cytosol | - | SEED_fig_6666666_289145_peg_1605 | -
AACPS6: Acyl-[acyl-carrier-protein] synthetase  (n-C18:0) | Acyl carrier protein + ATP + Octadecanoate (n-C18:0) => AMP + Octadecanoyl-ACP (n-C18:0ACP) + Diphosphate | cytosol | 6.2.1.20 | SEED_fig_6666666_289145_peg_1605 | -
AACPS7: Acyl-[acyl-carrier-protein] synthetase  (n-C12:0) | Acyl carrier protein + ATP + Dodecanoate (n-C12:0) => AMP + Dodecanoyl-ACP (n-C12:0ACP) + Diphosphate | cytosol | 6.2.1. | SEED_fig_6666666_289145_peg_1605 | -
FA120ACPHi: Fatty-acyl-ACP hydrolase | Dodecanoyl-ACP (n-C12:0ACP) + H2O => Acyl carrier protein + Dodecanoate (n-C12:0) + H+ | cytosol | 3.1.2.21 | SEED_fig_6666666_289145_peg_765 | -
AACPS8: Acyl-[acyl-carrier-protein] synthetase  (n-C10:0) | Acyl carrier protein + ATP + Decanoate (n-C10:0) => AMP + Decanoyl-ACP (n-C10:0ACP) + Diphosphate | cytosol | 6.2.1.20 | SEED_fig_6666666_289145_peg_1605 | -
FA100ACPHi: Fatty-acyl-ACP hydrolase | Decanoyl-ACP (n-C10:0ACP) + H2O => Acyl carrier protein + Decanoate (n-C10:0) + H+ | cytosol | 3.1.2.21 | SEED_fig_6666666_289145_peg_765 | -
AACPS9: Acyl-[acyl-carrier-protein] synthetase  (n-C8:0) | Acyl carrier protein + ATP + Octanoate (n-C8:0) => AMP + Octanoyl-ACP (n-C8:0ACP) + Diphosphate | cytosol | 6.2.1. | SEED_fig_6666666_289145_peg_1605 | -
FA80ACPHi: Fatty-acyl-ACP hydrolase | H2O + Octanoyl-ACP (n-C8:0ACP) => Acyl carrier protein + H+ + Octanoate (n-C8:0) | cytosol | 3.1.2.21 | SEED_fig_6666666_289145_peg_765 | -
EAR161y: Enoyl-[acyl-carrier-protein] reductase (NADPH) (n-C16:1) | H+ + NADPH + Trans-3-cis-9-palmitoleoyl-[acyl-carrier protein] => Cis-hexadec-9-enoyl-[acyl-carrier protein] (n-C16:1) + NADP+ | cytosol | 1.3.1.10 | SEED_fig_6666666_289145_peg_2522 | -
FA141ACPHi: Fatty-acyl-ACP hydrolase | H2O + Cis-tetradec-7-enoyl-[acyl-carrier protein] (n-C14:1) => Acyl carrier protein + H+ + Tetradecenoate (n-C14:1) | cytosol | 3.1.2.14 | SEED_fig_6666666_289145_peg_765 | -
EAR160y: Enoyl-[acyl-carrier-protein] reductase (NADPH) (n-C16:0) | H+ + NADPH + Trans-Hexadec-2-enoyl-[acyl-carrier protein] => NADP+ + Palmitoyl-ACP (n-C16:0ACP) | cytosol | 1.3.1.10 | SEED_fig_6666666_289145_peg_2522 | -
EAR140y: Enoyl-[acyl-carrier-protein] reductase (NADPH) (n-C14:0) | H+ + NADPH + Trans-Tetradec-2-enoyl-[acyl-carrier protein] => Myristoyl-ACP (n-C14:0ACP) + NADP+ | cytosol | 2.3.1.86 | SEED_fig_6666666_289145_peg_2522 | -
EAR120y: Enoyl-[acyl-carrier-protein] reductase (NADPH) (n-C12:0) | H+ + NADPH + Trans-Dodec-2-enoyl-[acyl-carrier protein] => Dodecanoyl-ACP (n-C12:0ACP) + NADP+ | cytosol | 2.3.1.86 | SEED_fig_6666666_289145_peg_2522 | -
EAR100y: Enoyl-[acyl-carrier-protein] reductase (NADPH) (n-C10:0) | H+ + NADPH + Trans-Dec-2-enoyl-[acyl-carrier protein] => Decanoyl-ACP (n-C10:0ACP) + NADP+ | cytosol | 2.3.1.86 | SEED_fig_6666666_289145_peg_2522 | -
T2DECAI: Trans-2-decenoyl-ACP isomerase | Trans-Dec-2-enoyl-[acyl-carrier protein] <=> Cis-dec-3-enoyl-[acyl-carrier protein] (n-C10:1) | cytosol | - | - | -
3OAS121: 3-oxoacyl-[acyl-carrier-protein] synthase (n-C12:1) | Cis-dec-3-enoyl-[acyl-carrier protein] (n-C10:1) + H+ + Malonyl-[acyl-carrier protein] => 3-oxo-cis-dodec-5-enoyl-[acyl-carrier protein] + Acyl carrier protein + CO2 | cytosol | 2.3.1.41 | SEED_fig_6666666_289145_peg_1604 or SEED_fig_6666666_289145_peg_972 | -
3OAR121: 3-oxoacyl-[acyl-carrier-protein] reductase (n-C12:1) | 3-oxo-cis-dodec-5-enoyl-[acyl-carrier protein] + H+ + NADPH => (R)-3-hydroxy-cis-dodec-5-enoyl-[acyl-carrier protein] + NADP+ | cytosol | 1.1.1.100 | SEED_fig_6666666_289145_peg_1679 or SEED_fig_6666666_289145_peg_2835 or SEED_fig_6666666_289145_peg_489 | -
3HAD121: 3-hydroxyacyl-[acyl-carrier-protein] dehydratase (n-C12:1) | (R)-3-hydroxy-cis-dodec-5-enoyl-[acyl-carrier protein] => H2O + Trans-3-cis-5-dodecenoyl-[acyl-carrier protein] | cytosol | 4.2.1.61 | - | -
EAR121x: Enoyl-[acyl-carrier-protein] reductase (NADH) (n-C12:1) | H+ + NADH + Trans-3-cis-5-dodecenoyl-[acyl-carrier protein] => Cis-dodec-5-enoyl-[acyl-carrier protein] (n-C12:1) + NAD+ | cytosol | 1.3.1.9 | SEED_fig_6666666_289145_peg_1013 or SEED_fig_6666666_289145_peg_2522 | -
3OAS141: 3-oxoacyl-[acyl-carrier-protein] synthase (n-C14:1) | Cis-dodec-5-enoyl-[acyl-carrier protein] (n-C12:1) + H+ + Malonyl-[acyl-carrier protein] => 3-oxo-cis-myristol-7-eoyl-[acyl-carrier protein] + Acyl carrier protein + CO2 | cytosol | 2.3.1.41 | SEED_fig_6666666_289145_peg_1604 or SEED_fig_6666666_289145_peg_972 | -
3OAR141: 3-oxoacyl-[acyl-carrier-protein] reductase (n-C14:1) | 3-oxo-cis-myristol-7-eoyl-[acyl-carrier protein] + H+ + NADPH => (R)-3-hydroxy-cis-myristol-7-eoyl-[acyl-carrier protein] + NADP+ | cytosol | 1.1.1.100 | SEED_fig_6666666_289145_peg_1679 or SEED_fig_6666666_289145_peg_2835 or SEED_fig_6666666_289145_peg_489 | -
3HAD141: 3-hydroxyacyl-[acyl-carrier-protein] dehydratase (n-C14:1) | (R)-3-hydroxy-cis-myristol-7-eoyl-[acyl-carrier protein] => H2O + Trans-3-cis-7-myristoleoyl-[acyl-carrier protein] | cytosol | 4.2.1.61 | - | -
EAR141x: Enoyl-[acyl-carrier-protein] reductase (NADH) (n-C14:1) | H+ + NADH + Trans-3-cis-7-myristoleoyl-[acyl-carrier protein] => NAD+ + Cis-tetradec-7-enoyl-[acyl-carrier protein] (n-C14:1) | cytosol | 1.3.1.9 | SEED_fig_6666666_289145_peg_1013 or SEED_fig_6666666_289145_peg_2522 | -
EAR141y: Enoyl-[acyl-carrier-protein] reductase (NADPH) (n-C14:1) | H+ + NADPH + Trans-3-cis-7-myristoleoyl-[acyl-carrier protein] => NADP+ + Cis-tetradec-7-enoyl-[acyl-carrier protein] (n-C14:1) | cytosol | 1.3.1.10 | SEED_fig_6666666_289145_peg_2522 | -
EAR121y: Enoyl-[acyl-carrier-protein] reductase (NADPH) (n-C12:1) | H+ + NADPH + Trans-3-cis-5-dodecenoyl-[acyl-carrier protein] => Cis-dodec-5-enoyl-[acyl-carrier protein] (n-C12:1) + NADP+ | cytosol | 1.3.1.10 | SEED_fig_6666666_289145_peg_2522 | -
EAR80y: Enoyl-[acyl-carrier-protein] reductase (NADPH) (n-C8:0) | H+ + NADPH + Trans-Oct-2-enoyl-[acyl-carrier protein] => NADP+ + Octanoyl-ACP (n-C8:0ACP) | cytosol | 2.3.1.86 | SEED_fig_6666666_289145_peg_2522 | -
EAR60y: Enoyl-[acyl-carrier-protein] reductase (NADPH) (n-C6:0) | H+ + NADPH + Trans-Hex-2-enoyl-[acyl-carrier protein] => Hexanoyl-ACP (n-C6:0ACP) + NADP+ | cytosol | 2.3.1.86 | SEED_fig_6666666_289145_peg_2522 | -
EAR40y: Enoyl-[acyl-carrier-protein] reductase (NADPH) (n-C4:0) | But-2-enoyl-[acyl-carrier protein] + H+ + NADPH => Butyryl-ACP (n-C4:0ACP) + NADP+ | cytosol | 2.3.1.86 | SEED_fig_6666666_289145_peg_2522 | -
ALAALAr: D-alanine-D-alanine ligase (reversible) | 2 D-Alanine + ATP <=> ADP + D-Alanyl-D-alanine + H+ + Phosphate | cytosol | 6.3.2.4 | SEED_fig_6666666_289145_peg_369 or SEED_fig_6666666_289145_peg_800 | -
UGMDDS: UDP-N-acetylmuramoyl-L-alanyl-D-glutamyl-meso-2,6-diaminopimeloyl-D-alanyl-D-alanine synthetase | D-Alanyl-D-alanine + ATP + UDP-N-acetylmuramoyl-L-alanyl-D-gamma-glutamyl-meso-2,6-diaminopimelate => ADP + H+ + Phosphate + UDP-N-acetylmuramoyl-L-alanyl-D-glutamyl-meso-2,6-diaminopimeloyl-D-alanyl-D-alanine | cytosol | 6.3.2.10 | SEED_fig_6666666_289145_peg_449 | -
PAPPT3: Phospho-N-acetylmuramoyl-pentapeptide-transferase (meso-2,6-diaminopimelate) | Undecaprenyl phosphate + UDP-N-acetylmuramoyl-L-alanyl-D-glutamyl-meso-2,6-diaminopimeloyl-D-alanyl-D-alanine => Undecaprenyl-diphospho-N-acetylmuramoyl-L-alanyl-D-glutamyl-meso-2,6-diaminopimeloyl-D-alanyl-D-alanine + UMP | cytosol | 2.7.8.13 | SEED_fig_6666666_289145_peg_2269 | -
UAGPT3: UDP-N-acetylglucosamine-N-acetylmuramyl-(pentapeptide)pyrophosphoryl-undecaprenol N-acetylglucosamine transferase | UDP-N-acetyl-D-glucosamine + Undecaprenyl-diphospho-N-acetylmuramoyl-L-alanyl-D-glutamyl-meso-2,6-diaminopimeloyl-D-alanyl-D-alanine => H+ + Undecaprenyl-diphospho-N-acetylmuramoyl-(N-acetylglucosamine)-L-ala-D-glu-meso-2,6-diaminopimeloyl-D-ala-D-ala + UDP | cytosol | 2.4.1.227 | SEED_fig_6666666_289145_peg_2272 | -
UAAGMDt: PBP substrate translocator | Undecaprenyl-diphospho-N-acetylmuramoyl-(N-acetylglucosamine)-L-ala-D-glu-meso-2,6-diaminopimeloyl-D-ala-D-ala [cytosol] <=> Undecaprenyl-diphospho-N-acetylmuramoyl-(N-acetylglucosamine)-L-ala-D-glu-meso-2,6-diaminopimeloyl-D-ala-D-ala [extracellular space] | several | - | - | -
FACOAL100t2pp: Fatty-acid-CoA ligase (decanoate transport via vectoral Co-A coupling) | ATP [cytosol] + CoA [cytosol] + Decanoate (n-C10:0) [periplasm] + H+ [periplasm] => AMP [cytosol] + Decanoyl-CoA (n-C10:0CoA) [cytosol] + H+ [cytosol] + Diphosphate [cytosol] | several | - | SEED_fig_6666666_289145_peg_1409 | -
FACOAL120t2pp: Fatty-acid-CoA ligase (dodecanoate transport via vectoral Co-A coupling) | ATP [cytosol] + CoA [cytosol] + Dodecanoate (n-C12:0) [periplasm] + H+ [periplasm] => AMP [cytosol] + Dodecanoyl-CoA (n-C12:0CoA) [cytosol] + H+ [cytosol] + Diphosphate [cytosol] | several | - | SEED_fig_6666666_289145_peg_1409 | -
FACOAE120: Fatty-acid-CoA thioesterase (dodecanoate) | Dodecanoyl-CoA (n-C12:0CoA) + H2O => CoA + Dodecanoate (n-C12:0) + H+ | cytosol | 3.1.2.2 | - | -
FACOAL140t2pp: Fatty-acid-CoA ligase (tetradecanoate transport via vectoral Co-A coupling) | ATP [cytosol] + CoA [cytosol] + H+ [periplasm] + Tetradecanoate (n-C14:0) [periplasm] => AMP [cytosol] + H+ [cytosol] + Diphosphate [cytosol] + Tetradecanoyl-CoA (n-C14:0CoA) [cytosol] | several | - | SEED_fig_6666666_289145_peg_1409 | -
FACOAE140: Fatty-acid-CoA thioesterase (tetradecanoate) | H2O + Tetradecanoyl-CoA (n-C14:0CoA) => CoA + H+ + Tetradecanoate (n-C14:0) | cytosol | 3.1.2.2 | SEED_fig_6666666_289145_peg_1814 | -
FACOAL141t2pp: Fatty-acid-CoA ligase (tetradecenoate transport via vectoral Co-A coupling) | ATP [cytosol] + CoA [cytosol] + H+ [periplasm] + Tetradecenoate (n-C14:1) [periplasm] => AMP [cytosol] + H+ [cytosol] + Diphosphate [cytosol] + Tetradecenoyl-CoA (n-C14:1CoA) [cytosol] | several | - | SEED_fig_6666666_289145_peg_1409 | -
FACOAE141: Fatty-acid-CoA thioesterase (tetradecenoate) | H2O + Tetradecenoyl-CoA (n-C14:1CoA) => CoA + H+ + Tetradecenoate (n-C14:1) | cytosol | - | - | -
FACOAL160t2pp: Fatty-acid-CoA ligase (hexadecanoate transport via vectoral Co-A coupling) | ATP [cytosol] + CoA [cytosol] + H+ [periplasm] + Hexadecanoate (n-C16:0) [periplasm] => AMP [cytosol] + H+ [cytosol] + Palmitoyl-CoA (n-C16:0CoA) [cytosol] + Diphosphate [cytosol] | several | - | SEED_fig_6666666_289145_peg_1409 | -
FACOAE160: Fatty-acid-CoA thioesterase (hexadecanoate) | H2O + Palmitoyl-CoA (n-C16:0CoA) => CoA + H+ + Hexadecanoate (n-C16:0) | cytosol | 3.1.2.22 | SEED_fig_6666666_289145_peg_1814 | -
FACOAL161t2pp: Fatty-acid-CoA ligase (hexadecenoate transport via vectoral Co-A coupling) | ATP [cytosol] + CoA [cytosol] + H+ [periplasm] + Hexadecenoate (n-C16:1) [periplasm] => AMP [cytosol] + H+ [cytosol] + Hexadecenoyl-CoA (n-C16:1CoA) [cytosol] + Diphosphate [cytosol] | several | - | SEED_fig_6666666_289145_peg_1409 | -
FACOAE161: Fatty-acid-CoA thioesterase (hexadecenoate) | H2O + Hexadecenoyl-CoA (n-C16:1CoA) => CoA + H+ + Hexadecenoate (n-C16:1) | cytosol | - | SEED_fig_6666666_289145_peg_1814 | -
FACOAL180t2pp: Fatty-acid-CoA ligase (octadecanoate transport via vectoral Co-A coupling) | ATP [cytosol] + CoA [cytosol] + H+ [periplasm] + Octadecanoate (n-C18:0) [periplasm] => AMP [cytosol] + H+ [cytosol] + Diphosphate [cytosol] + Stearoyl-CoA (n-C18:0CoA) [cytosol] | several | - | SEED_fig_6666666_289145_peg_1409 | -
FACOAL181t2pp: Fatty-acid-CoA ligase (octadecenoate transport via vectoral Co-A coupling) | ATP [cytosol] + CoA [cytosol] + H+ [periplasm] + Octadecenoate (n-C18:1) [periplasm] => AMP [cytosol] + H+ [cytosol] + Octadecenoyl-CoA (n-C18:1CoA) [cytosol] + Diphosphate [cytosol] | several | - | SEED_fig_6666666_289145_peg_1409 | -
FACOAL60t2pp: Fatty-acid-CoA ligase (hexanoate transport via vectoral Co-A coupling) | ATP [cytosol] + CoA [cytosol] + H+ [periplasm] + Hexanoate (n-C6:0) [periplasm] => AMP [cytosol] + H+ [cytosol] + Hexanoyl-CoA (n-C6:0CoA) [cytosol] + Diphosphate [cytosol] | several | - | SEED_fig_6666666_289145_peg_1409 | -
FACOAL80t2pp: Fatty-acid-CoA ligase (octanoate transport via vectoral Co-A coupling) | ATP [cytosol] + CoA [cytosol] + H+ [periplasm] + Octanoate (n-C8:0) [periplasm] => AMP [cytosol] + H+ [cytosol] + Octanoyl-CoA (n-C8:0CoA) [cytosol] + Diphosphate [cytosol] | several | - | SEED_fig_6666666_289145_peg_1409 | -
FACOAE80: Fatty-acid-CoA thioesterase (octanoate) | H2O + Octanoyl-CoA (n-C8:0CoA) => CoA + H+ + Octanoate (n-C8:0) | cytosol | - | - | -
G1PCTYT: Alpha-D-glucose cytidylyltransferase | CTP + D-Glucose 1-phosphate + H+ <=> Diphosphate + CDP-glucose | cytosol | 2.7.7.33 | - | -
CDPGLC46DH: CDP glucose 4 6 dehydratase | CDP-glucose => H2O + CDP-4-dehydro-6-deoxy-D-glucose | cytosol | 4.2.1.45 | - | -
CDP4D6DGLCRx: CDP 4 dehydro 6 deoxyglucose reductase | H+ + NADH + CDP-4-dehydro-6-deoxy-D-glucose => H2O + NAD+ + CDP-4-dehydro-3-6-dideoxy-D-glucose | cytosol | - | - | -
CDPABEQS: CDP abequose synthase | H+ + NADH + CDP-4-dehydro-3-6-dideoxy-D-glucose => NAD+ + CDP-abequose | cytosol | - | - | -
G1PTT: Glucose-1-phosphate thymidylyltransferase | DTTP + D-Glucose 1-phosphate + H+ => DTDPglucose + Diphosphate | cytosol | 2.7.7.24 | SEED_fig_6666666_289145_peg_1043 or SEED_fig_6666666_289145_peg_1767 | -
TDPGDH: DTDPglucose 4,6-dehydratase | DTDPglucose => DTDP-4-dehydro-6-deoxy-D-glucose + H2O | cytosol | 4.2.1.46 | SEED_fig_6666666_289145_peg_1044 or SEED_fig_6666666_289145_peg_1766 | -
TDPDRE: DTDP-4-dehydrorhamnose 3,5-epimerase | DTDP-4-dehydro-6-deoxy-D-glucose => DTDP-4-dehydro-6-deoxy-L-mannose | cytosol | 5.1.3.13 | SEED_fig_6666666_289145_peg_1768 | -
TDPDRR: DTDP-4-dehydrorhamnose reductase | DTDP-4-dehydro-6-deoxy-L-mannose + H+ + NADPH => DTDP-L-rhamnose + NADP+ | cytosol | 1.1.1.133 | SEED_fig_6666666_289145_peg_1769 | -
GALUi: UTP-glucose-1-phosphate uridylyltransferase (irreversible) | D-Glucose 1-phosphate + H+ + UTP => Diphosphate + UDPglucose | cytosol | 2.7.7.9 | SEED_fig_6666666_289145_peg_1809 | -
UDPGD: UDPglucose 6-dehydrogenase | H2O + 2 NAD+ + UDPglucose => 3 H+ + 2 NADH + UDP-D-glucuronate | cytosol | 1.1.1.22 | SEED_fig_6666666_289145_peg_2852 | -
GF6PTA: Glutamine-fructose-6-phosphate transaminase | D-Fructose 6-phosphate + L-Glutamine => D-Glucosamine 6-phosphate + L-Glutamate | cytosol | 2.6.1.16 | SEED_fig_6666666_289145_peg_1965 | -
GLUR: Glutamate racemase | D-Glutamate <=> L-Glutamate | cytosol | 5.1.1.3 | SEED_fig_6666666_289145_peg_23 | -
OACT: O-antigen Acetyl-Transferase | Acetyl-CoA + Undecaprenyl diphosphate galactose-rhamnose-mannose-abequose => CoA + Undecaprenyl diphosphate galactose-rhamnose-mannose-abequose-acetyl | cytosol | - | - | -
UAGDP: UDP-N-acetylglucosamine diphosphorylase | N-Acetyl-D-glucosamine 1-phosphate + H+ + UTP => Diphosphate + UDP-N-acetyl-D-glucosamine | cytosol | 2.7.7.23 | SEED_fig_6666666_289145_peg_1505 | -
UAGCVT: UDP-N-acetylglucosamine 1-carboxyvinyltransferase | Phosphoenolpyruvate + UDP-N-acetyl-D-glucosamine => Phosphate + UDP-N-acetyl-3-O-(1-carboxyvinyl)-D-glucosamine | cytosol | 2.5.1.7 | SEED_fig_6666666_289145_peg_1276 or SEED_fig_6666666_289145_peg_2298 | -
UAPGR: UDP-N-acetylenolpyruvoylglucosamine reductase | H+ + NADPH + UDP-N-acetyl-3-O-(1-carboxyvinyl)-D-glucosamine => NADP+ + UDP-N-acetylmuramate | cytosol | 1.3.1.98 | SEED_fig_6666666_289145_peg_2300 or SEED_fig_6666666_289145_peg_243 | -
UAMAS: UDP-N-acetylmuramoyl-L-alanine synthetase | L-Alanine + ATP + UDP-N-acetylmuramate => ADP + H+ + Phosphate + UDP-N-acetylmuramoyl-L-alanine | cytosol | 6.3.2.8 | SEED_fig_6666666_289145_peg_2273 | -
UAMAGS: UDP-N-acetylmuramoyl-L-alanyl-D-glutamate synthetase | ATP + D-Glutamate + UDP-N-acetylmuramoyl-L-alanine => ADP + H+ + Phosphate + UDP-N-acetylmuramoyl-L-alanyl-D-glutamate | cytosol | 6.3.2.9 | SEED_fig_6666666_289145_peg_2270 | -
UAAGDS: UDP-N-acetylmuramoyl-L-alanyl-D-glutamyl-meso-2,6-diaminopimelate synthetase | Meso-2,6-Diaminoheptanedioate + ATP + UDP-N-acetylmuramoyl-L-alanyl-D-glutamate => ADP + H+ + Phosphate + UDP-N-acetylmuramoyl-L-alanyl-D-gamma-glutamyl-meso-2,6-diaminopimelate | cytosol | 6.3.2.13 | SEED_fig_6666666_289145_peg_2268 | -
UDCPDP: Undecaprenyl-diphosphatase | H2O + Undecaprenyl diphosphate => H+ + Phosphate + Undecaprenyl phosphate | cytosol | - | SEED_fig_6666666_289145_peg_2012 | -
UPLA4NT: Undecaprenyl phosphate 4-amino-4-deoxy L-arabinose synthase | Undecaprenyl phosphate + Uridine 5''-diphospho-{beta}-4-deoxy-4-amino-L-arabinose => Undecaprenyl phosphate-4-amino-4-deoxy-L-arabinose + UDP | cytosol | - | SEED_fig_6666666_289145_peg_1387 | -
UDCPDPex: Undecaprenyl-diphosphatase (periplasm) | H2O + Undecaprenyl diphosphate => H+ + Phosphate + Undecaprenyl phosphate | extracellular space | - | SEED_fig_6666666_289145_peg_2012 | -
GDPMNP: GDP-mannose phyrophosphatase | GDP-D-mannose + H2O => GMP + 2 H+ + D-Mannose 1-phosphate | cytosol | 3.6.1.21 | SEED_fig_6666666_289145_peg_2914 | -
MAN1PT2: Mannose-1-phosphate guanylyltransferase (GDP) | GDP + H+ + D-Mannose 1-phosphate => GDP-D-mannose + Phosphate | cytosol | 2.7.7.22 | SEED_fig_6666666_289145_peg_464 | -

Genes: SEED_fig_6666666_289145_peg_1679, SEED_fig_6666666_289145_peg_2835, SEED_fig_6666666_289145_peg_489, SEED_fig_6666666_289145_peg_1604, SEED_fig_6666666_289145_peg_972, SEED_fig_6666666_289145_peg_1605, SEED_fig_6666666_289145_peg_369, SEED_fig_6666666_289145_peg_800, SEED_fig_6666666_289145_peg_1013, SEED_fig_6666666_289145_peg_2522, SEED_fig_6666666_289145_peg_765, SEED_fig_6666666_289145_peg_1814, SEED_fig_6666666_289145_peg_1409, SEED_fig_6666666_289145_peg_1043, SEED_fig_6666666_289145_peg_1767, SEED_fig_6666666_289145_peg_1809, SEED_fig_6666666_289145_peg_2914, SEED_fig_6666666_289145_peg_1965, SEED_fig_6666666_289145_peg_23, SEED_fig_6666666_289145_peg_464, SEED_fig_6666666_289145_peg_2269, SEED_fig_6666666_289145_peg_1768, SEED_fig_6666666_289145_peg_1769, SEED_fig_6666666_289145_peg_1044, SEED_fig_6666666_289145_peg_1766, SEED_fig_6666666_289145_peg_2268, SEED_fig_6666666_289145_peg_1276, SEED_fig_6666666_289145_peg_2298, SEED_fig_6666666_289145_peg_1505, SEED_fig_6666666_289145_peg_2272, SEED_fig_6666666_289145_peg_2270, SEED_fig_6666666_289145_peg_2273, SEED_fig_6666666_289145_peg_2300, SEED_fig_6666666_289145_peg_243, SEED_fig_6666666_289145_peg_2012, SEED_fig_6666666_289145_peg_2852, SEED_fig_6666666_289145_peg_449, SEED_fig_6666666_289145_peg_1387